Shewanella_baltica_S14_bc11_testmultiplegenomes (TheMEMOLab/SalmonMicrobialGenomeAtlas_SMGA): Reactions with no subsystem (part 3 of 3)
Organism: Shewanella baltica
301 reactions and 250 genes.

204. isohexadecanoyl CDPdiacylglycerol sn glycerol 3 phosphate 3 phosphatidyltransferase (R_rxn10264), EC 2.7.8.5
   Glycerol 3-phosphate + cdpdihdecg <-> CMP + pgpi16  (cytosol)
   Genes: Shewanella_baltica_S14_bc11__testmultiplegenomes.RAST.CDS.1811

205. isohexadecanoyl Phosphatidylglycerophosphate phosphohydrolase (R_rxn10270), EC 3.1.3.27
   H2O + pgpi16 -> H+ + Phosphate + pgi16  (cytosol)
   Genes: Shewanella_baltica_S14_bc11__testmultiplegenomes.RAST.CDS.1174 or Shewanella_baltica_S14_bc11__testmultiplegenomes.RAST.CDS.372

206. Phosphatidylserine syntase n C12 0 (R_rxn09205), EC 2.7.8.8
   L-Serine + CDP-1,2-didodecanoylglycerol -> 2 H+ + CMP + Phosphatidylserine (didodecanoyl, n-C12:0)  (cytosol)
   Genes: Shewanella_baltica_S14_bc11__testmultiplegenomes.RAST.CDS.2304 or Shewanella_baltica_S14_bc11__testmultiplegenomes.RAST.CDS.3473

207. Phosphatidylserine decarboxylase n C12 0 (R_rxn09197), EC 4.1.1.65
   2 H+ + Phosphatidylserine (didodecanoyl, n-C12:0) -> CO2 + Phosphatidylethanolamine (didodecanoyl, n-C12:0)  (cytosol)
   Genes: Shewanella_baltica_S14_bc11__testmultiplegenomes.RAST.CDS.581

208. Phosphatidylserine syntase n C14 0 (R_rxn09206), EC 2.7.8.8
   L-Serine + CDP-1,2-ditetradecanoylglycerol -> 2 H+ + CMP + Phosphatidylserine (ditetradecanoyl, n-C14:0)  (cytosol)
   Genes: Shewanella_baltica_S14_bc11__testmultiplegenomes.RAST.CDS.3473 or Shewanella_baltica_S14_bc11__testmultiplegenomes.RAST.CDS.2304

209. Phosphatidylserine decarboxylase n C14 0 (R_rxn09198), EC 4.1.1.65
   2 H+ + Phosphatidylserine (ditetradecanoyl, n-C14:0) -> CO2 + Phosphatidylethanolamine (ditetradecanoyl, n-C14:0)  (cytosol)
   Genes: Shewanella_baltica_S14_bc11__testmultiplegenomes.RAST.CDS.581

210. Phosphatidylserine syntase n C14 1 (R_rxn09207), EC 2.7.8.8
   L-Serine + CDP-1,2-ditetradec-7-enoylglycerol -> 2 H+ + CMP + Phosphatidylserine (ditetradec-7-enoyl, n-C14:1)  (cytosol)
   Genes: Shewanella_baltica_S14_bc11__testmultiplegenomes.RAST.CDS.3473 or Shewanella_baltica_S14_bc11__testmultiplegenomes.RAST.CDS.2304

211. Phosphatidylserine decarboxylase n C14 1 (R_rxn09199), EC 4.1.1.65
   2 H+ + Phosphatidylserine (ditetradec-7-enoyl, n-C14:1) -> CO2 + Phosphatidylethanolamine (ditetradec-7-enoyl, n-C14:1)  (cytosol)
   Genes: Shewanella_baltica_S14_bc11__testmultiplegenomes.RAST.CDS.581

212. Phosphatidylserine syntase n C16 0 (R_rxn09208), EC 2.7.8.8
   L-Serine + CDP-1,2-dihexadecanoylglycerol -> 2 H+ + CMP + Phosphatidylserine (dihexadecanoyl, n-C16:0)  (cytosol)
   Genes: Shewanella_baltica_S14_bc11__testmultiplegenomes.RAST.CDS.2304 or Shewanella_baltica_S14_bc11__testmultiplegenomes.RAST.CDS.3473

213. Phosphatidylserine decarboxylase n C16 0 (R_rxn09200), EC 4.1.1.65
   2 H+ + Phosphatidylserine (dihexadecanoyl, n-C16:0) -> CO2 + Phosphatidylethanolamine (dihexadecanoyl, n-C16:0)  (cytosol)
   Genes: Shewanella_baltica_S14_bc11__testmultiplegenomes.RAST.CDS.581

214. Phosphatidylserine syntase n C16 1 (R_rxn09209), EC 2.7.8.8
   L-Serine + CDP-1,2-dihexadec-9-enoylglycerol -> 2 H+ + CMP + Phosphatidylserine (dihexadec-9-enoyl, n-C16:1)  (cytosol)
   Genes: Shewanella_baltica_S14_bc11__testmultiplegenomes.RAST.CDS.2304 or Shewanella_baltica_S14_bc11__testmultiplegenomes.RAST.CDS.3473

215. Phosphatidylserine decarboxylase n C16 1 (R_rxn09201), EC 4.1.1.65
   2 H+ + Phosphatidylserine (dihexadec-9-enoyl, n-C16:1) -> CO2 + Phosphatidylethanolamine (dihexadec-9enoyl, n-C16:1)  (cytosol)
   Genes: Shewanella_baltica_S14_bc11__testmultiplegenomes.RAST.CDS.581

216. Phosphatidylserine syntase n C18 0 (R_rxn09210), EC 2.7.8.8
   L-Serine + CDP-1,2-dioctadecanoylglycerol -> 2 H+ + CMP + Phosphatidylserine (dioctadecanoyl, n-C18:0)  (cytosol)
   Genes: Shewanella_baltica_S14_bc11__testmultiplegenomes.RAST.CDS.2304 or Shewanella_baltica_S14_bc11__testmultiplegenomes.RAST.CDS.3473

217. Phosphatidylserine decarboxylase n C18 0 (R_rxn09202), EC 4.1.1.65
   2 H+ + Phosphatidylserine (dioctadecanoyl, n-C18:0) -> CO2 + Phosphatidylethanolamine (dioctadecanoyl, n-C18:0)  (cytosol)
   Genes: Shewanella_baltica_S14_bc11__testmultiplegenomes.RAST.CDS.581

218. isoheptadecanoyl CDPdiacylglycerol serine O phosphatidyltransferase (R_rxn10226), EC 2.7.8.8
   L-Serine + cdpdihpdecg -> 2 H+ + CMP + psi17  (cytosol)
   Genes: Shewanella_baltica_S14_bc11__testmultiplegenomes.RAST.CDS.3473 or Shewanella_baltica_S14_bc11__testmultiplegenomes.RAST.CDS.2304

219. isoheptadecanoyl phosphatidylserine decarboxylase (R_rxn10232), EC 4.1.1.65
   2 H+ + psi17 -> CO2 + pei17  (cytosol)
   Genes: Shewanella_baltica_S14_bc11__testmultiplegenomes.RAST.CDS.581

220. anteisoheptadecanoyl CDPdiacylglycerol serine O phosphatidyltransferase (R_rxn10227), EC 2.7.8.8
   L-Serine + cdpdaihpdecg -> 2 H+ + CMP + psai17  (cytosol)
   Genes: Shewanella_baltica_S14_bc11__testmultiplegenomes.RAST.CDS.2304 or Shewanella_baltica_S14_bc11__testmultiplegenomes.RAST.CDS.3473

221. anteisoheptadecanoyl phosphatidylserine decarboxylase (R_rxn10233), EC 4.1.1.65
   2 H+ + psai17 -> CO2 + peai17  (cytosol)
   Genes: Shewanella_baltica_S14_bc11__testmultiplegenomes.RAST.CDS.581

222. isotetradecanoyl CDPdiacylglycerol serine O phosphatidyltransferase (R_rxn10228), EC 2.7.8.8
   L-Serine + cdpditdecg -> 2 H+ + CMP + psi14  (cytosol)
   Genes: Shewanella_baltica_S14_bc11__testmultiplegenomes.RAST.CDS.2304 or Shewanella_baltica_S14_bc11__testmultiplegenomes.RAST.CDS.3473

223. isotetradecanoyl phosphatidylserine decarboxylase (R_rxn10234), EC 4.1.1.65
   2 H+ + psi14 -> CO2 + pei14  (cytosol)
   Genes: Shewanella_baltica_S14_bc11__testmultiplegenomes.RAST.CDS.581

224. isopentadecanoyl CDPdiacylglycerol serine O phosphatidyltransferase (R_rxn10229), EC 2.7.8.8
   L-Serine + cdpdipdecg -> 2 H+ + CMP + psi15  (cytosol)
   Genes: Shewanella_baltica_S14_bc11__testmultiplegenomes.RAST.CDS.3473 or Shewanella_baltica_S14_bc11__testmultiplegenomes.RAST.CDS.2304

225. isopentadecanoyl phosphatidylserine decarboxylase (R_rxn10235), EC 4.1.1.65
   2 H+ + psi15 -> CO2 + pei15  (cytosol)
   Genes: Shewanella_baltica_S14_bc11__testmultiplegenomes.RAST.CDS.581

226. anteisopentadecanoyl CDPdiacylglycerol serine O phosphatidyltransferase (R_rxn10230), EC 2.7.8.8
   L-Serine + cdpdaipdecg -> 2 H+ + CMP + psai15  (cytosol)
   Genes: Shewanella_baltica_S14_bc11__testmultiplegenomes.RAST.CDS.2304 or Shewanella_baltica_S14_bc11__testmultiplegenomes.RAST.CDS.3473

227. anteisopentadecanoyl phosphatidylserine decarboxylase (R_rxn10236), EC 4.1.1.65
   2 H+ + psai15 -> CO2 + peai15  (cytosol)
   Genes: Shewanella_baltica_S14_bc11__testmultiplegenomes.RAST.CDS.581

228. isohexadecanoyl CDPdiacylglycerol serine O phosphatidyltransferase (R_rxn10231), EC 2.7.8.8
   L-Serine + cdpdihdecg -> 2 H+ + CMP + psi16  (cytosol)
   Genes: Shewanella_baltica_S14_bc11__testmultiplegenomes.RAST.CDS.2304 or Shewanella_baltica_S14_bc11__testmultiplegenomes.RAST.CDS.3473

229. isohexadecanoyl phosphatidylserine decarboxylase (R_rxn10237), EC 4.1.1.65
   2 H+ + psi16 -> CO2 + pei16  (cytosol)
   Genes: Shewanella_baltica_S14_bc11__testmultiplegenomes.RAST.CDS.581

230. CDP diacylglycerol synthetase n C14 0 (R_rxn08307), EC 2.7.7.41
   CTP + 1,2-ditetradecanoyl-sn-glycerol 3-phosphate -> H+ + Diphosphate + CDP-1,2-ditetradecanoylglycerol  (cytosol)
   Genes: Shewanella_baltica_S14_bc11__testmultiplegenomes.RAST.CDS.3066

231. myristoyl CoA hydrolase (R_rxn08441), EC 3.1.2.2
   H2O + Tetradecanoyl-CoA (n-C14:0CoA) -> H+ + Coenzyme A + Tetradecanoate (n-C14:0)  (cytosol)
   Genes: Shewanella_baltica_S14_bc11__testmultiplegenomes.RAST.CDS.1535

232. iron III dicitrate transport via ABC system (R_rxn05557)
   ATP [cytosol] + H2O [cytosol] + 2 Citrate [extracellular space] + Iron (Fe3+) [extracellular space] -> H+ [cytosol] + ADP [cytosol] + Phosphate [cytosol] + Iron (Fe3+) [cytosol] + 2 Citrate [cytosol]
   Genes: Shewanella_baltica_S14_bc11__testmultiplegenomes.RAST.CDS.3593

233. aldehyde dehydrogenase glyoxylate NAD (R_rxn05734)
   H2O + Nicotinamide adenine dinucleotide + Glyoxylate <-> 2 H+ + Nicotinamide adenine dinucleotide - reduced + Oxalate  (cytosol)
   Genes: Shewanella_baltica_S14_bc11__testmultiplegenomes.RAST.CDS.3556 or Shewanella_baltica_S14_bc11__testmultiplegenomes.RAST.CDS.4341

234. aldehyde dehydrogenase aminoacetaldehyde NAD (R_rxn05735)
   H2O + Nicotinamide adenine dinucleotide + Aminoacetaldehyde -> 2 H+ + Nicotinamide adenine dinucleotide - reduced + Glycine  (cytosol)
   Genes: Shewanella_baltica_S14_bc11__testmultiplegenomes.RAST.CDS.3556 or Shewanella_baltica_S14_bc11__testmultiplegenomes.RAST.CDS.4341

235. hydrogen ferredoxin oxidoreductase (R_rxn05759), EC 1.12.7.2, 1.12.99.-
   2 H+ + 2 Reduced ferredoxin <-> Hydrogen + 2 Oxidized ferredoxin  (cytosol)
   Genes: Shewanella_baltica_S14_bc11__testmultiplegenomes.RAST.CDS.3458 or Shewanella_baltica_S14_bc11__testmultiplegenomes.RAST.CDS.363 or Shewanella_baltica_S14_bc11__testmultiplegenomes.RAST.CDS.1017 or Shewanella_baltica_S14_bc11__testmultiplegenomes.RAST.CDS.1016

236. Ferredoxin NADP plus oxidoreductase (R_rxn05937), EC 1.18.1.2
   H+ + Nicotinamide adenine dinucleotide phosphate + Reduced ferredoxin -> Nicotinamide adenine dinucleotide phosphate - reduced + Oxidized ferredoxin  (cytosol)
   Genes: Shewanella_baltica_S14_bc11__testmultiplegenomes.RAST.CDS.670

237. protein dithiol NADP plus oxidoreductase (R_rxn06526), EC 1.8.1.8
   Nicotinamide adenine dinucleotide phosphate + prodthl <-> H+ + Nicotinamide adenine dinucleotide phosphate - reduced + prodslfd  (cytosol)
   Genes: Shewanella_baltica_S14_bc11__testmultiplegenomes.RAST.CDS.3973

238. 3 hydroxyacyl acyl carrier protein dehydratase n C12 1 (R_rxn07976), EC 4.2.1.61
   (R)-3-hydroxy-cis-dodec-5-enoyl-[acyl-carrier protein] <-> H2O + Trans-3-cis-5-dodecenoyl-[acyl-carrier protein]  (cytosol)
   Genes: Shewanella_baltica_S14_bc11__testmultiplegenomes.RAST.CDS.1805 or Shewanella_baltica_S14_bc11__testmultiplegenomes.RAST.CDS.3060

239. 3 hydroxyacyl acyl carrier protein dehydratase n C14 1 (R_rxn07977), EC 4.2.1.61
   (R)-3-hydroxy-cis-myristol-7-eoyl-[acyl-carrier protein] <-> H2O + Trans-3-cis-7-myristoleoyl-[acyl-carrier protein]  (cytosol)
   Genes: Shewanella_baltica_S14_bc11__testmultiplegenomes.RAST.CDS.3060 or Shewanella_baltica_S14_bc11__testmultiplegenomes.RAST.CDS.1805

240. 3 hydroxyacyl acyl carrier protein dehydratase n C16 1 (R_rxn07978), EC 4.2.1.61
   (R)-3-hydroxy-cis-palm-9-eoyl-[acyl-carrier protein] <-> H2O + Trans-3-cis-9-palmitoleoyl-[acyl-carrier protein]  (cytosol)
   Genes: Shewanella_baltica_S14_bc11__testmultiplegenomes.RAST.CDS.1805

241. 3 hydroxyacyl acyl carrier protein dehydratase n C18 1 (R_rxn07980), EC 4.2.1.61
   (R)-3-hydroxy-cis-vacc-11-enoyl-[acyl-carrier protein] <-> H2O + Trans-3-cis-11-vacceoyl-[acyl-carrier protein]  (cytosol)
   Genes: Shewanella_baltica_S14_bc11__testmultiplegenomes.RAST.CDS.1805

242. 3 hydroxyacyl acyl carrier protein dehydratase n C4 0 (R_rxn07981), EC 4.2.1.58
   (3R)-3-Hydroxyacyl-[acyl-carrier protein] <-> H2O + But-2-enoyl-[acyl-carrier protein]  (cytosol)
   Genes: Shewanella_baltica_S14_bc11__testmultiplegenomes.RAST.CDS.1805

243. N Acetyl D glucosamineanhydrousN Acetylmuramyl tripeptide amidase periplasm (R_rxn08073)
   H2O + N-Acetyl-D-glucosamine(anhydrous)N-Acetylmuramyl-tripeptide <-> L-alanine-D-glutamate-meso-2,6-diaminoheptanedioate + N-Acetyl-D-glucosamine(anhydrous)N-Acetylmuramic acid  (cytosol)
   Genes: Shewanella_baltica_S14_bc11__testmultiplegenomes.RAST.CDS.430 or (Shewanella_baltica_S14_bc11__testmultiplegenomes.RAST.CDS.587 or Shewanella_baltica_S14_bc11__testmultiplegenomes.RAST.CDS.588)

244. anhydrous N Acetylmuramyl tripeptide amidase (R_rxn08123)
   H2O + 1,6-anhydrous-N-Acetylmuramyl-tripeptide <-> L-alanine-D-glutamate-meso-2,6-diaminoheptanedioate + 1,6-anhydrous-N-Acetylmuramate  (cytosol)
   Genes: Shewanella_baltica_S14_bc11__testmultiplegenomes.RAST.CDS.430 or (Shewanella_baltica_S14_bc11__testmultiplegenomes.RAST.CDS.587 or Shewanella_baltica_S14_bc11__testmultiplegenomes.RAST.CDS.588)

245. anhydrous N Acetylmuramyl tetrapeptide amidase (R_rxn08124)
   H2O + 1,6-anhydrous-N-Acetylmuramyl-tetrapeptide <-> 1,6-anhydrous-N-Acetylmuramate + L-alanine-D-glutamate-meso-2,6-diaminoheptanedioate-D-alanine  (cytosol)
   Genes: Shewanella_baltica_S14_bc11__testmultiplegenomes.RAST.CDS.430 or (Shewanella_baltica_S14_bc11__testmultiplegenomes.RAST.CDS.588 or Shewanella_baltica_S14_bc11__testmultiplegenomes.RAST.CDS.587)

246. UDP N acetylmuramate L alanyl gamma D glutamyl meso diaminopimelate D alanine ligase (R_rxn09360)
   ATP + UDP-N-acetylmuramate + L-alanine-D-glutamate-meso-2,6-diaminoheptanedioate-D-alanine -> H+ + ADP + Phosphate + UDP-N-acetylmuramoyl-L-alanyl-D-gamma-glutamyl-meso-2,6-diaminopimelate-D-alanine  (cytosol)
   Genes: Shewanella_baltica_S14_bc11__testmultiplegenomes.RAST.CDS.800

247. 1 6 anhydrous N Acetylmuramate kinase (R_rxn08136)
   ATP + H2O + 1,6-anhydrous-N-Acetylmuramate -> ADP + N-acetylmuramate 6-phosphate  (cytosol)
   Genes: Shewanella_baltica_S14_bc11__testmultiplegenomes.RAST.CDS.3339

248. 4 amino 2 methyl 5 phosphomethylpyrimidine synthetase (R_rxn08131)
   H2O + Nicotinamide adenine dinucleotide + 5-amino-1-(5-phospho-D-ribosyl)imidazole <-> 4 H+ + Nicotinamide adenine dinucleotide - reduced + 2 Formate + 4-Amino-2-methyl-5-phosphomethylpyrimidine  (cytosol)
   Genes: Shewanella_baltica_S14_bc11__testmultiplegenomes.RAST.CDS.2362

249. P1 P5 bis5 adenosylpentaphosphate nucleotidohydrolase ATP forming (R_rxn08137), EC 3.6.1.61
   H2O + P1,P5-Bis(5'-adenosyl) pentaphosphate <-> ATP + ADP  (cytosol)
   Genes: Shewanella_baltica_S14_bc11__testmultiplegenomes.RAST.CDS.3519

250. diacylglycerol kinase n C12 0 (R_rxn08294), EC 2.7.1.107
   ATP + 1,2-Diacyl-sn-glycerol (didodecanoyl, n-C12:0) -> ADP + 1,2-didodecanoyl-sn-glycerol 3-phosphate  (cytosol)
   Genes: Shewanella_baltica_S14_bc11__testmultiplegenomes.RAST.CDS.2641

251. CDP diacylglycerol synthetase n C12 0 (R_rxn08306), EC 2.7.7.41
   CTP + 1,2-didodecanoyl-sn-glycerol 3-phosphate -> H+ + Diphosphate + CDP-1,2-didodecanoylglycerol  (cytosol)
   Genes: Shewanella_baltica_S14_bc11__testmultiplegenomes.RAST.CDS.3066

252. diacylglycerol kinase n C14 0 (R_rxn08295), EC 2.7.1.107
   ATP + 1,2-Diacyl-sn-glycerol (ditetradecanoyl, n-C14:0) -> ADP + 1,2-ditetradecanoyl-sn-glycerol 3-phosphate  (cytosol)
   Genes: Shewanella_baltica_S14_bc11__testmultiplegenomes.RAST.CDS.2641

253. diacylglycerol kinase n C14 1 (R_rxn08296), EC 2.7.1.107
   ATP + 1,2-Diacyl-sn-glycerol (ditetradec-7-enoyl, n-C14:1) -> ADP + 1,2-ditetradec-7-enoyl-sn-glycerol 3-phosphate  (cytosol)
   Genes: Shewanella_baltica_S14_bc11__testmultiplegenomes.RAST.CDS.2641

254. CDP diacylglycerol synthetase n C14 1 (R_rxn08308), EC 2.7.7.41
   CTP + 1,2-ditetradec-7-enoyl-sn-glycerol 3-phosphate -> H+ + Diphosphate + CDP-1,2-ditetradec-7-enoylglycerol  (cytosol)
   Genes: Shewanella_baltica_S14_bc11__testmultiplegenomes.RAST.CDS.3066

255. diacylglycerol kinase n C16 0 (R_rxn08297), EC 2.7.1.107
   ATP + 1,2-Diacyl-sn-glycerol (dihexadecanoyl, n-C16:0) -> ADP + 1,2-dihexadecanoyl-sn-glycerol 3-phosphate  (cytosol)
   Genes: Shewanella_baltica_S14_bc11__testmultiplegenomes.RAST.CDS.2641

256. CDP diacylglycerol synthetase n C16 0 (R_rxn08309), EC 2.7.7.41
   CTP + 1,2-dihexadecanoyl-sn-glycerol 3-phosphate -> H+ + Diphosphate + CDP-1,2-dihexadecanoylglycerol  (cytosol)
   Genes: Shewanella_baltica_S14_bc11__testmultiplegenomes.RAST.CDS.3066

257. diacylglycerol kinase n C16 1 (R_rxn08298), EC 2.7.1.107
   ATP + 1,2-Diacyl-sn-glycerol (dihexadec-9-enoyl, n-C16:1) -> ADP + 1,2-dihexadec-9-enoyl-sn-glycerol 3-phosphate  (cytosol)
   Genes: Shewanella_baltica_S14_bc11__testmultiplegenomes.RAST.CDS.2641

258. CDP diacylglycerol synthetase n C16 1 (R_rxn08310), EC 2.7.7.41
   CTP + 1,2-dihexadec-9-enoyl-sn-glycerol 3-phosphate -> H+ + Diphosphate + CDP-1,2-dihexadec-9-enoylglycerol  (cytosol)
   Genes: Shewanella_baltica_S14_bc11__testmultiplegenomes.RAST.CDS.3066

259. diacylglycerol kinase n C18 0 (R_rxn08299), EC 2.7.1.107
   ATP + 1,2-Diacyl-sn-glycerol (dioctadecanoyl, n-C18:0) -> ADP + 1,2-dioctadecanoyl-sn-glycerol 3-phosphate  (cytosol)
   Genes: Shewanella_baltica_S14_bc11__testmultiplegenomes.RAST.CDS.2641

260. CDP diacylglycerol synthetase n C18 0 (R_rxn08311), EC 2.7.7.41
   CTP + 1,2-dioctadecanoyl-sn-glycerol 3-phosphate -> H+ + Diphosphate + CDP-1,2-dioctadecanoylglycerol  (cytosol)
   Genes: Shewanella_baltica_S14_bc11__testmultiplegenomes.RAST.CDS.3066

261. fatty acid CoA thioesterase tetradecenoate (R_rxn08442)
   H2O + Tetradecenoyl-CoA;(2E)-Tetradecenoyl-CoA -> 2 H+ + Coenzyme A + Tetradecenoate (n-C14:1)  (cytosol)
   Genes: Shewanella_baltica_S14_bc11__testmultiplegenomes.RAST.CDS.1535

262. enterobactin FeIII binding spontaneous (R_rxn08502)
   Enterochelin + Iron (Fe3+) -> Fe-enterobactin  (extracellular space)
   Genes: unknown gene

263. Gp4G hydrolase (R_rxn08667)
   H2O + gppppg <-> 2 GDP  (cytosol)
   Genes: Shewanella_baltica_S14_bc11__testmultiplegenomes.RAST.CDS.3519

264. Lysophospholipase L2 2 acylglycerophosphotidate n C14 1 (R_rxn08819), EC 3.1.1.5
   H2O + 2-tetradec-7-enoyl-sn-glycerol 3-phosphate -> 2 H+ + Glycerol 3-phosphate + Tetradecenoate (n-C14:1)  (cytosol)
   Genes: Shewanella_baltica_S14_bc11__testmultiplegenomes.RAST.CDS.994 or Shewanella_baltica_S14_bc11__testmultiplegenomes.RAST.CDS.4606

265. Lysophospholipase L2 2 acylglycerophosphoethanolamine n C14 1 (R_rxn08840), EC 3.1.1.5
   H2O + 2-Acyl-sn-glycero-3-phosphoethanolamine (n-C14:1) -> H+ + Sn-Glycero-3-phosphoethanolamine + Tetradecenoate (n-C14:1)  (cytosol)
   Genes: Shewanella_baltica_S14_bc11__testmultiplegenomes.RAST.CDS.994 or Shewanella_baltica_S14_bc11__testmultiplegenomes.RAST.CDS.4606

266. Lysophospholipase L2 2 acylglycerophosphoglycerol n C14 1 (R_rxn08847), EC 3.1.1.5
   H2O + 2-Acyl-sn-glycero-3-phosphoglycerol (n-C14:1) -> H+ + Tetradecenoate (n-C14:1) + Glycerophosphoglycerol  (cytosol)
   Genes: Shewanella_baltica_S14_bc11__testmultiplegenomes.RAST.CDS.994 or Shewanella_baltica_S14_bc11__testmultiplegenomes.RAST.CDS.4606

267. murein D D carboxypeptidase murein5px4p periplasm (R_rxn08890), EC 3.4.16.4
   H2O + Two disacharide linked murein units, pentapeptide crosslinked tetrapeptide (A2pm->D-ala) (middle of chain) <-> D-Alanine + Two disacharide linked murein units, tetrapeptide corsslinked tetrapeptide (A2pm->D-ala) (middle of chain)  (cytosol)
   Genes: Shewanella_baltica_S14_bc11__testmultiplegenomes.RAST.CDS.2307 or Shewanella_baltica_S14_bc11__testmultiplegenomes.RAST.CDS.1054

268. murein D D carboxypeptidase murein5p4p periplasm (R_rxn08893), EC 3.4.16.4
   H2O + Two linked disacharide pentapeptide and tetrapeptide murein units (uncrosslinked, middle of chain) <-> D-Alanine + Two linked disacharide tetrapeptide murein units (uncrosslinked, middle of chain)  (cytosol)
   Genes: Shewanella_baltica_S14_bc11__testmultiplegenomes.RAST.CDS.1054 or Shewanella_baltica_S14_bc11__testmultiplegenomes.RAST.CDS.2307

269. murein D D endopeptidase murein4px4px4p periplasm (R_rxn08898)
   H2O + Three disacharide linked murein units (tetrapeptide crosslinked tetrapeptide (A2pm->D-ala) & tetrapeptide corsslinked tetrapeptide (A2pm->D-ala)) (middle of chain) <-> Three disacharide linked murein units (tetrapeptide crosslinked tetrapeptide (A2pm->D-ala), one uncrosslinked tetrapaptide) (middle of chain)  (cytosol)
   Genes: Shewanella_baltica_S14_bc11__testmultiplegenomes.RAST.CDS.2307 or Shewanella_baltica_S14_bc11__testmultiplegenomes.RAST.CDS.1054

270. RXN0 5074c (R_rxn09012), EC 3.6.1.-, 3.6.1.15
   H2O + XTP -> H+ + Phosphate + XDP  (cytosol)
   Genes: Shewanella_baltica_S14_bc11__testmultiplegenomes.RAST.CDS.842

271. RXN0 5107c (R_rxn09014), EC 3.6.1.-
   H2O + DTTP -> 2 H+ + Diphosphate + DTMP  (cytosol)
   Genes: Shewanella_baltica_S14_bc11__testmultiplegenomes.RAST.CDS.1189

272. polyphosphate kinase (R_rxn09176), EC 2.7.4.1
   ATP + Phosphate <-> ADP + Diphosphate  (cytosol)
   Genes: Shewanella_baltica_S14_bc11__testmultiplegenomes.RAST.CDS.2667

273. Sulfate adenyltransferase (R_rxn09240)
   ATP + H2O + GTP + Sulfate -> H+ + Phosphate + Diphosphate + GDP + Adenosine 5'-phosphosulfate  (cytosol)
   Genes: Shewanella_baltica_S14_bc11__testmultiplegenomes.RAST.CDS.3653 and Shewanella_baltica_S14_bc11__testmultiplegenomes.RAST.CDS.3652

274. NAD kinase dTTP (R_rxn10060), EC 2.7.1.23
   Nicotinamide adenine dinucleotide + DTTP -> H+ + Nicotinamide adenine dinucleotide phosphate + DTDP  (cytosol)
   Genes: Shewanella_baltica_S14_bc11__testmultiplegenomes.RAST.CDS.1317

275. succinate dehyrdogenase (R_rxn10126)
   Flavin adenine dinucleotide reduced + Ubiquinone-8 -> H+ + Flavin adenine dinucleotide oxidized + Ubiquinol-8  (cytosol)
   Genes: Shewanella_baltica_S14_bc11__testmultiplegenomes.RAST.CDS.1918 or Shewanella_baltica_S14_bc11__testmultiplegenomes.RAST.CDS.1919

276. isoheptadecanoyl Diacylglycerol kinase (R_rxn10253), EC 2.7.1.107
   ATP + 12dihdglyc <-> ADP + pai17  (cytosol)
   Genes: Shewanella_baltica_S14_bc11__testmultiplegenomes.RAST.CDS.2641

277. isoheptadecanoyl phosphatidate cytidylyltransferase (R_rxn10220), EC 2.7.7.41
   CTP + pai17 -> H+ + Diphosphate + cdpdihpdecg  (cytosol)
   Genes: Shewanella_baltica_S14_bc11__testmultiplegenomes.RAST.CDS.3066

278. anteisoheptadecanoyl Diacylglycerol kinase (R_rxn10254), EC 2.7.1.107
   ATP + 12daihdglyc <-> ADP + paai17  (cytosol)
   Genes: Shewanella_baltica_S14_bc11__testmultiplegenomes.RAST.CDS.2641

279. anteisoheptadecanoyl phosphatidate cytidylyltransferase (R_rxn10221), EC 2.7.7.41
   CTP + paai17 -> H+ + Diphosphate + cdpdaihpdecg  (cytosol)
   Genes: Shewanella_baltica_S14_bc11__testmultiplegenomes.RAST.CDS.3066

280. isotetradecanoyl Diacylglycerol kinase (R_rxn10255), EC 2.7.1.107
   ATP + 12ditdglyc <-> ADP + pai14  (cytosol)
   Genes: Shewanella_baltica_S14_bc11__testmultiplegenomes.RAST.CDS.2641

281. isotetradecanoyl phosphatidate cytidylyltransferase (R_rxn10222), EC 2.7.7.41
   CTP + pai14 -> H+ + Diphosphate + cdpditdecg  (cytosol)
   Genes: Shewanella_baltica_S14_bc11__testmultiplegenomes.RAST.CDS.3066

282. isopentadecanoyl Diacylglycerol kinase (R_rxn10256), EC 2.7.1.107
   ATP + 12dipdglyc <-> ADP + pai15  (cytosol)
   Genes: Shewanella_baltica_S14_bc11__testmultiplegenomes.RAST.CDS.2641

283. isopentadecanoyl phosphatidate cytidylyltransferase (R_rxn10223), EC 2.7.7.41
   CTP + pai15 -> H+ + Diphosphate + cdpdipdecg  (cytosol)
   Genes: Shewanella_baltica_S14_bc11__testmultiplegenomes.RAST.CDS.3066

284. anteisopentadecanoyl Diacylglycerol kinase (R_rxn10257), EC 2.7.1.107
   ATP + 12daipdglyc <-> ADP + paai15  (cytosol)
   Genes: Shewanella_baltica_S14_bc11__testmultiplegenomes.RAST.CDS.2641

285. anteisopentadecanoyl phosphatidate cytidylyltransferase (R_rxn10224), EC 2.7.7.41
   CTP + paai15 -> H+ + Diphosphate + cdpdaipdecg  (cytosol)
   Genes: Shewanella_baltica_S14_bc11__testmultiplegenomes.RAST.CDS.3066

286. isohexadecanoyl Diacylglycerol kinase (R_rxn10258), EC 2.7.1.107
   ATP + 12dixdglyc -> ADP + pai16  (cytosol)
   Genes: Shewanella_baltica_S14_bc11__testmultiplegenomes.RAST.CDS.2641

287. isohexadecanoyl phosphatidate cytidylyltransferase (R_rxn10225), EC 2.7.7.41
   CTP + pai16 -> H+ + Diphosphate + cdpdihdecg  (cytosol)
   Genes: Shewanella_baltica_S14_bc11__testmultiplegenomes.RAST.CDS.3066

288. 4 phosphonooxythreonine NAD oxidoreductase (R_rxn11663), EC 1.1.1.262
   Nicotinamide adenine dinucleotide + O-Phospho-4-hydroxy-L-threonine -> CO2 + Nicotinamide adenine dinucleotide - reduced + 3a2opp  (cytosol)
   Genes: Shewanella_baltica_S14_bc11__testmultiplegenomes.RAST.CDS.3516

289. Methyltransferase (R_rxn11944), EC 2.1.1.-
   S-Adenosyl-L-methionine + thglu -> H+ + S-Adenosyl-L-homocysteine + 5mthglu  (cytosol)
   Genes: Shewanella_baltica_S14_bc11__testmultiplegenomes.RAST.CDS.749 or Shewanella_baltica_S14_bc11__testmultiplegenomes.RAST.CDS.1186

290. methionyl aminopeptidase (R_rxn12638)
   H2O + Glycylproline -> Glycine + L-Proline  (cytosol)
   Genes: Shewanella_baltica_S14_bc11__testmultiplegenomes.RAST.CDS.3072 or (Shewanella_baltica_S14_bc11__testmultiplegenomes.RAST.CDS.2535 or Shewanella_baltica_S14_bc11__testmultiplegenomes.RAST.CDS.2042) or (Shewanella_baltica_S14_bc11__testmultiplegenomes.RAST.CDS.927 or Shewanella_baltica_S14_bc11__testmultiplegenomes.RAST.CDS.2492) or (Shewanella_baltica_S14_bc11__testmultiplegenomes.RAST.CDS.3279 or Shewanella_baltica_S14_bc11__testmultiplegenomes.RAST.CDS.891) or (Shewanella_baltica_S14_bc11__testmultiplegenomes.RAST.CDS.2042 or Shewanella_baltica_S14_bc11__testmultiplegenomes.RAST.CDS.2535) or Shewanella_baltica_S14_bc11__testmultiplegenomes.RAST.CDS.3740

291. proline oxidase (R_rxn13741), EC 1.5.1.2
   L-Proline + Ubiquinone-8 -> H+ + 1-Pyrroline-5-carboxylate + Ubiquinol-8  (cytosol)
   Genes: Shewanella_baltica_S14_bc11__testmultiplegenomes.RAST.CDS.3705

292. RXN0 6979c (R_rxn12643), EC 3.4.13.18
   H2O + L alaninylleucine -> L-Alanine + L-Leucine  (cytosol)
   Genes: Shewanella_baltica_S14_bc11__testmultiplegenomes.RAST.CDS.3072 or (Shewanella_baltica_S14_bc11__testmultiplegenomes.RAST.CDS.2535 or Shewanella_baltica_S14_bc11__testmultiplegenomes.RAST.CDS.2042) or (Shewanella_baltica_S14_bc11__testmultiplegenomes.RAST.CDS.2492 or Shewanella_baltica_S14_bc11__testmultiplegenomes.RAST.CDS.927) or (Shewanella_baltica_S14_bc11__testmultiplegenomes.RAST.CDS.891 or Shewanella_baltica_S14_bc11__testmultiplegenomes.RAST.CDS.3279) or (Shewanella_baltica_S14_bc11__testmultiplegenomes.RAST.CDS.2042 or Shewanella_baltica_S14_bc11__testmultiplegenomes.RAST.CDS.2535) or Shewanella_baltica_S14_bc11__testmultiplegenomes.RAST.CDS.3740

293. Protein biosynthesis (R_rxn13782)
   -> proteinsynth  (cytosol)
   Genes: (Shewanella_baltica_S14_bc11__testmultiplegenomes.RAST.CDS.236 and Shewanella_baltica_S14_bc11__testmultiplegenomes.RAST.CDS.3900 and Shewanella_baltica_S14_bc11__testmultiplegenomes.RAST.CDS.3891 and Shewanella_baltica_S14_bc11__testmultiplegenomes.RAST.CDS.217 and Shewanella_baltica_S14_bc11__testmultiplegenomes.RAST.CDS.210 and Shewanella_baltica_S14_bc11__testmultiplegenomes.RAST.CDS.215 and Shewanella_baltica_S14_bc11__testmultiplegenomes.RAST.CDS.1098 and Shewanella_baltica_S14_bc11__testmultiplegenomes.RAST.CDS.224 and Shewanella_baltica_S14_bc11__testmultiplegenomes.RAST.CDS.223 and Shewanella_baltica_S14_bc11__testmultiplegenomes.RAST.CDS.218 and Shewanella_baltica_S14_bc11__testmultiplegenomes.RAST.CDS.3441 and Shewanella_baltica_S14_bc11__testmultiplegenomes.RAST.CDS.2243 and Shewanella_baltica_S14_bc11__testmultiplegenomes.RAST.CDS.4651 and Shewanella_baltica_S14_bc11__testmultiplegenomes.RAST.CDS.2244 and Shewanella_baltica_S14_bc11__testmultiplegenomes.RAST.CDS.2564 and Shewanella_baltica_S14_bc11__testmultiplegenomes.RAST.CDS.4192 and Shewanella_baltica_S14_bc11__testmultiplegenomes.RAST.CDS.211 and Shewanella_baltica_S14_bc11__testmultiplegenomes.RAST.CDS.29 and Shewanella_baltica_S14_bc11__testmultiplegenomes.RAST.CDS.4191 and Shewanella_baltica_S14_bc11__testmultiplegenomes.RAST.CDS.207 and Shewanella_baltica_S14_bc11__testmultiplegenomes.RAST.CDS.3297 and Shewanella_baltica_S14_bc11__testmultiplegenomes.RAST.CDS.4089 and Shewanella_baltica_S14_bc11__testmultiplegenomes.RAST.CDS.1552 and Shewanella_baltica_S14_bc11__testmultiplegenomes.RAST.CDS.2345 and Shewanella_baltica_S14_bc11__testmultiplegenomes.RAST.CDS.3438 and Shewanella_baltica_S14_bc11__testmultiplegenomes.RAST.CDS.226 and Shewanella_baltica_S14_bc11__testmultiplegenomes.RAST.CDS.2235 and Shewanella_baltica_S14_bc11__testmultiplegenomes.RAST.CDS.2514 and Shewanella_baltica_S14_bc11__testmultiplegenomes.RAST.CDS.2785 and Shewanella_baltica_S14_bc11__testmultiplegenomes.RAST.CDS.234 and Shewanella_baltica_S14_bc11__testmultiplegenomes.RAST.CDS.220 and Shewanella_baltica_S14_bc11__testmultiplegenomes.RAST.CDS.221 and Shewanella_baltica_S14_bc11__testmultiplegenomes.RAST.CDS.3889 and Shewanella_baltica_S14_bc11__testmultiplegenomes.RAST.CDS.230 and Shewanella_baltica_S14_bc11__testmultiplegenomes.RAST.CDS.201 and Shewanella_baltica_S14_bc11__testmultiplegenomes.RAST.CDS.1064 and Shewanella_baltica_S14_bc11__testmultiplegenomes.RAST.CDS.3899 and Shewanella_baltica_S14_bc11__testmultiplegenomes.RAST.CDS.2913 and Shewanella_baltica_S14_bc11__testmultiplegenomes.RAST.CDS.225 and Shewanella_baltica_S14_bc11__testmultiplegenomes.RAST.CDS.3527 and Shewanella_baltica_S14_bc11__testmultiplegenomes.RAST.CDS.3361 and Shewanella_baltica_S14_bc11__testmultiplegenomes.RAST.CDS.228 and Shewanella_baltica_S14_bc11__testmultiplegenomes.RAST.CDS.3526 and Shewanella_baltica_S14_bc11__testmultiplegenomes.RAST.CDS.3888 and Shewanella_baltica_S14_bc11__testmultiplegenomes.RAST.CDS.214 and Shewanella_baltica_S14_bc11__testmultiplegenomes.RAST.CDS.2565 and Shewanella_baltica_S14_bc11__testmultiplegenomes.RAST.CDS.3337 and Shewanella_baltica_S14_bc11__testmultiplegenomes.RAST.CDS.212 and Shewanella_baltica_S14_bc11__testmultiplegenomes.RAST.CDS.213 and Shewanella_baltica_S14_bc11__testmultiplegenomes.RAST.CDS.227 and Shewanella_baltica_S14_bc11__testmultiplegenomes.RAST.CDS.271 and Shewanella_baltica_S14_bc11__testmultiplegenomes.RAST.CDS.2524 and Shewanella_baltica_S14_bc11__testmultiplegenomes.RAST.CDS.4092 and Shewanella_baltica_S14_bc11__testmultiplegenomes.RAST.CDS.202 and Shewanella_baltica_S14_bc11__testmultiplegenomes.RAST.CDS.222 and Shewanella_baltica_S14_bc11__testmultiplegenomes.RAST.CDS.1203 and Shewanella_baltica_S14_bc11__testmultiplegenomes.RAST.CDS.3154 and Shewanella_baltica_S14_bc11__testmultiplegenomes.RAST.CDS.3294 and Shewanella_baltica_S14_bc11__testmultiplegenomes.RAST.CDS.229 and Shewanella_baltica_S14_bc11__testmultiplegenomes.RAST.CDS.2246 and Shewanella_baltica_S14_bc11__testmultiplegenomes.RAST.CDS.216 and Shewanella_baltica_S14_bc11__testmultiplegenomes.RAST.CDS.3071 and Shewanella_baltica_S14_bc11__testmultiplegenomes.RAST.CDS.915 and Shewanella_baltica_S14_bc11__testmultiplegenomes.RAST.CDS.206 and Shewanella_baltica_S14_bc11__testmultiplegenomes.RAST.CDS.3282 and Shewanella_baltica_S14_bc11__testmultiplegenomes.RAST.CDS.233 and Shewanella_baltica_S14_bc11__testmultiplegenomes.RAST.CDS.219 and Shewanella_baltica_S14_bc11__testmultiplegenomes.RAST.CDS.10 and Shewanella_baltica_S14_bc11__testmultiplegenomes.RAST.CDS.9 and Shewanella_baltica_S14_bc11__testmultiplegenomes.RAST.CDS.232) or Shewanella_baltica_S14_bc11__testmultiplegenomes.RAST.CDS.3055 or Shewanella_baltica_S14_bc11__testmultiplegenomes.RAST.CDS.2538 or Shewanella_baltica_S14_bc11__testmultiplegenomes.RAST.CDS.200 or Shewanella_baltica_S14_bc11__testmultiplegenomes.RAST.CDS.203

294. DNA replication (R_rxn13783)
   -> dnarep  (cytosol)
   Genes: Shewanella_baltica_S14_bc11__testmultiplegenomes.RAST.CDS.2059 or (Shewanella_baltica_S14_bc11__testmultiplegenomes.RAST.CDS.3056 and Shewanella_baltica_S14_bc11__testmultiplegenomes.RAST.CDS.2324 and Shewanella_baltica_S14_bc11__testmultiplegenomes.RAST.CDS.1666 and Shewanella_baltica_S14_bc11__testmultiplegenomes.RAST.CDS.1665 and Shewanella_baltica_S14_bc11__testmultiplegenomes.RAST.CDS.1706 and Shewanella_baltica_S14_bc11__testmultiplegenomes.RAST.CDS.1 and (Shewanella_baltica_S14_bc11__testmultiplegenomes.RAST.CDS.1794 or Shewanella_baltica_S14_bc11__testmultiplegenomes.RAST.CDS.1795) and Shewanella_baltica_S14_bc11__testmultiplegenomes.RAST.CDS.3998 and Shewanella_baltica_S14_bc11__testmultiplegenomes.RAST.CDS.5 and Shewanella_baltica_S14_bc11__testmultiplegenomes.RAST.CDS.2 and Shewanella_baltica_S14_bc11__testmultiplegenomes.RAST.CDS.2507 and Shewanella_baltica_S14_bc11__testmultiplegenomes.RAST.CDS.1062 and Shewanella_baltica_S14_bc11__testmultiplegenomes.RAST.CDS.4091 and Shewanella_baltica_S14_bc11__testmultiplegenomes.RAST.CDS.1943) or Shewanella_baltica_S14_bc11__testmultiplegenomes.RAST.CDS.2882 or Shewanella_baltica_S14_bc11__testmultiplegenomes.RAST.CDS.3281 or Shewanella_baltica_S14_bc11__testmultiplegenomes.RAST.CDS.3363

295. RNA transcription (R_rxn13784)
   -> rnatrans  (cytosol)
   Genes: Shewanella_baltica_S14_bc11__testmultiplegenomes.RAST.CDS.4650 and Shewanella_baltica_S14_bc11__testmultiplegenomes.RAST.CDS.3364 and (Shewanella_baltica_S14_bc11__testmultiplegenomes.RAST.CDS.1611 or Shewanella_baltica_S14_bc11__testmultiplegenomes.RAST.CDS.1610) and (Shewanella_baltica_S14_bc11__testmultiplegenomes.RAST.CDS.204 or Shewanella_baltica_S14_bc11__testmultiplegenomes.RAST.CDS.205) and Shewanella_baltica_S14_bc11__testmultiplegenomes.RAST.CDS.1094 and (Shewanella_baltica_S14_bc11__testmultiplegenomes.RAST.CDS.204 or Shewanella_baltica_S14_bc11__testmultiplegenomes.RAST.CDS.205) and Shewanella_baltica_S14_bc11__testmultiplegenomes.RAST.CDS.3306 and Shewanella_baltica_S14_bc11__testmultiplegenomes.RAST.CDS.235

296. N N dimethyl 1 4 phenylenediamine aniline NADP plus oxidoreductase (R_rxn14023), EC 1.7.1.6
   2 Nicotinamide adenine dinucleotide phosphate + M01341 + p-Amino-N,N-dimethylaniline <-> 2 H+ + 2 Nicotinamide adenine dinucleotide phosphate - reduced + Methyl yellow  (cytosol)
   Genes: Shewanella_baltica_S14_bc11__testmultiplegenomes.RAST.CDS.3484

297. RXN 13329c (R_rxn23589)
   Ammonium + Glyoxylate -> H2O + imogly  (cytosol)
   Genes: unknown gene

298. reduced riboflavin NADP plus oxidoreductase (R_rxn03976), EC 1.5.1.30, 1.5.1.41
   Nicotinamide adenine dinucleotide phosphate + Reduced riboflavin <-> 2 H+ + Riboflavin + Nicotinamide adenine dinucleotide phosphate - reduced  (cytosol)
   Genes: Shewanella_baltica_S14_bc11__testmultiplegenomes.RAST.CDS.495

299. reduced riboflavin NAD plus oxidoreductase (R_rxn08521), EC 1.5.1.30, 1.5.1.41
   2 H+ + Riboflavin + Nicotinamide adenine dinucleotide - reduced <-> Nicotinamide adenine dinucleotide + Reduced riboflavin  (cytosol)
   Genes: Shewanella_baltica_S14_bc11__testmultiplegenomes.RAST.CDS.495

300. biotin carboxyl carrier protein carbon dioxide ligase ADP forming (R_rxn06672), EC 6.3.4.14
   ATP + Bicarbonate + Holocarboxylase (biotin covalent bound to Lys residue of apoC) -> H+ + ADP + Phosphate + Apocarboxylase (Lys residue)  (cytosol)
   Genes: Shewanella_baltica_S14_bc11__testmultiplegenomes.RAST.CDS.3770 and (Shewanella_baltica_S14_bc11__testmultiplegenomes.RAST.CDS.500 or Shewanella_baltica_S14_bc11__testmultiplegenomes.RAST.CDS.3770) and Shewanella_baltica_S14_bc11__testmultiplegenomes.RAST.CDS.195

301. Acetyl CoA carbon dioxide ligase ADP forming (R_rxn06673), EC 6.4.1.2
   Acetyl-CoA + Apocarboxylase (Lys residue) -> Malonyl CoA + Holocarboxylase (biotin covalent bound to Lys residue of apoC)  (cytosol)
   Genes: Shewanella_baltica_S14_bc11__testmultiplegenomes.RAST.CDS.3770 and Shewanella_baltica_S14_bc11__testmultiplegenomes.RAST.CDS.3770